One subsystem of The Consensus Genome-Scale Metabolic Model of Yeast (hongzhonglu/digital_cell_course), a genome-scale metabolic model of Saccharomyces cerevisiae S288C: 29 reactions and 16 genes.

- oleoyl-CoA + ergosterol -> coenzyme A + ergosteryl oleate in the endoplasmic reticulum membrane. acyl-CoA:sterol acyltransferase (oleoyl-CoA:ergosterol), ER membrane (EC 2.3.1.26), encoded by ARE1 or ARE2. PMID 10672016. rxnDirection curated (PR #227)
- fecosterol -> episterol in the cytoplasm. C-8 sterol isomerase (EC 5.-.-.-), encoded by ERG2.
- episterol + H+ + NADPH + oxygen -> ergosta-5,7,24(28)-trien-3beta-ol + 2 H2O + NADP(+) in the cytoplasm. C-5 sterol desaturase (EC 1.14.19.20), encoded by ERG3.
- NADP(+) + zymosterol intermediate 1c -> carbon dioxide + NADPH + zymosterol intermediate 2 in the cytoplasm. C-3 sterol dehydrogenase (EC 1.1.1.170), encoded by ERG26. PMID 22194828. model.S(601,210) curated (PR #222)
- H+ + NADPH + zymosterol intermediate 2 -> NADP(+) + zymosterol in the cytoplasm. C-3 sterol keto reductase (zymosterol) (EC 1.1.1.270), encoded by ERG27.
- oxygen + S-adenosyl-L-methionine + zymosterol -> ergosta-5,7,22,24(28)-tetraen-3beta-ol + H+ + 2 H2O + S-adenosyl-L-homocysteine in the cytoplasm. cholestenol delta-isomerase, lumped reaction, no gene assigned.
- ergosta-5,7,22,24(28)-tetraen-3beta-ol + H+ + NADPH -> ergosterol + NADP(+) in the endoplasmic reticulum. C-s24 sterol reductase (EC 1.3.1.71), encoded by ERG4.
- (S)-2,3-epoxysqualene -> lanosterol in the cytoplasm. lanosterol synthase (EC 5.4.99.7), encoded by ERG7.
- 2 H+ + lanosterol + 3 NADPH + 3 oxygen -> 4,4-dimethyl-5alpha-cholesta-8,14,24-trien-3beta-ol + formate + 4 H2O + 3 NADP(+) in the cytoplasm. cytochrome P450 lanosterol 14-alpha-demethylase (NADP) (EC 1.14.13.70, 1.6.2.4), encoded by ERG11 and NCP1. PMID 10622712.
- 4,4-dimethyl-5alpha-cholesta-8,14,24-trien-3beta-ol + H+ + NADPH -> 14-demethyllanosterol + NADP(+) in the cytoplasm. C-14 sterol reductase (EC 1.3.1.70), encoded by ERG24.
- 14-demethyllanosterol [cytoplasm] + 5 H+ [cytoplasm] + 3 oxygen [cytoplasm] + 6 Ferrocytochrome b5 [endoplasmic reticulum membrane] -> 4beta-methylzymosterol-4alpha-carboxylic acid [cytoplasm] + 4 H2O [cytoplasm] + 6 Ferricytochrome b5 [endoplasmic reticulum membrane]. C-4 sterol methyl oxidase (4,4-dimethylzymosterol) (EC 1.14.13.72), encoded by ERG25. model.S(601,217) curated (PR #222)
- 4beta-methylzymosterol-4alpha-carboxylic acid + NAD -> 3-dehydro-4-methylzymosterol + carbon dioxide + NADH in the cytoplasm. C-3 sterol dehydrogenase (4-methylzymosterol) (EC 1.1.1.170), encoded by ERG26. model.S(601,211) curated (PR #222)
- 3-dehydro-4-methylzymosterol + H+ + NADPH -> 4alpha-methylzymosterol + NADP(+) in the cytoplasm. C-3 sterol keto reductase (4-methylzymosterol) (EC 1.1.1.270), encoded by ERG27.
- 4alpha-methylzymosterol + H+ + NADPH + oxygen -> H2O + NADP(+) + zymosterol intermediate 1a in the cytoplasm. C-4 methyl sterol oxidase (EC 1.14.13.72), encoded by ERG25.
- H+ + NADPH + oxygen + zymosterol intermediate 1a -> 2 H2O + NADP(+) + zymosterol intermediate 1b in the cytoplasm. C-4 methyl sterol oxidase (EC 1.14.13.72), encoded by ERG25.
- NADPH + oxygen + zymosterol intermediate 1b -> H2O + NADP(+) + zymosterol intermediate 1c in the cytoplasm. C-4 methyl sterol oxidase (EC 1.14.13.72), encoded by ERG25. PMID 22194828. model.S(601,216) curated (PR #222)
- H+ + NADH + oxygen + squalene -> (S)-2,3-epoxysqualene + H2O + NAD in the endoplasmic reticulum. squalene epoxidase (NAD) (EC 1.14.14.17), encoded by ERG1. PMID 10622712.
- H+ + NADPH + oxygen + squalene -> (S)-2,3-epoxysqualene + H2O + NADP(+) in the endoplasmic reticulum. squalene epoxidase (NADP) (EC 1.14.14.17), encoded by ERG1. PMID 10622712.
- 2 farnesyl diphosphate + H+ + NADPH -> 2 diphosphate + NADP(+) + squalene in the cytoplasm. squalene synthase (EC 2.5.1.21), encoded by ERG9.
- ergosteryl palmitoleate + H2O -> ergosterol + H+ + palmitoleate in the lipid particle. ergosteryl ester hydrolase (16:1), lipid particle (EC 3.1.1.13), encoded by TGL1 or YEH1. PMID 16835446, 14640980.
- H2O + ergosteryl oleate -> ergosterol + H+ + oleate in the lipid particle. ergosteryl ester hydrolase (18:1), lipid particle (EC 3.1.1.13), encoded by TGL1 or YEH1. PMID 16835446, 14640980.
- H2O + episteryl palmitoleate -> H+ + palmitoleate + episterol in the lipid particle. episteryl ester hydrolase (16:1), lipid particle (EC 3.1.1.13), encoded by YEH1. PMID 16835446.
- H2O + episteryl oleate -> H+ + oleate + episterol in the lipid particle. episteryl ester hydrolase (18:1), lipid particle (EC 3.1.1.13), encoded by YEH1. PMID 16835446.
- H2O + fecosteryl palmitoleate -> fecosterol + H+ + palmitoleate in the lipid particle. fecosteryl ester hydrolase (16:1), lipid particle (EC 3.1.1.13), encoded by YEH1. PMID 16835446.
- H2O + fecosteryl oleate -> fecosterol + H+ + oleate in the lipid particle. fecosteryl ester hydrolase (18:1), lipid particle (EC 3.1.1.13), encoded by YEH1. PMID 16835446.
- H2O + lanosteryl palmitoleate -> H+ + palmitoleate + lanosterol in the lipid particle. lanosteryl ester hydrolase (16:1), lipid particle (EC 3.1.1.13), encoded by YEH1. PMID 16835446.
- H2O + lanosteryl oleate -> H+ + oleate + lanosterol in the lipid particle. lanosteryl ester hydrolase (18:1), lipid particle (EC 3.1.1.13), encoded by YEH1. PMID 16835446.
- H2O + zymosteryl palmitoleate -> H+ + zymosterol + palmitoleate in the lipid particle. zymosteryl ester hydrolase (16:1), lipid particle (EC 3.1.1.13), encoded by YEH1. PMID 16835446.
- H2O + zymosteryl oleate -> H+ + zymosterol + oleate in the lipid particle. zymosteryl ester hydrolase (18:1), lipid particle (EC 3.1.1.13), encoded by YEH1. PMID 16835446.

Subsystem: Steroid biosynthesis